Polyketide sugar unit biosynthesis in Fibrobacter succinogenes (strain ATCC 19169 / S85)
Subsystem of Path2Models BMID000000142648, a genome-scale metabolic model of Fibrobacter succinogenes (strain ATCC 19169 / S85). It holds 4 reactions and 8 genes.
The model assigns no subsystems; reactions are grouped by the KEGG pathway of their KEGG reaction, so a group may be only a fragment of its pathway. Arrows are two-way because the pipeline did not curate directions.

1. dTDP-6-deoxy-L-talose:NADP+ 4-oxidoreductase (MNXR19172_i), EC 1.1.1.133, 1.1.1.134
   H(+) + dTDP-4-dehydro-6-deoxy-L-mannose(2-) + NADPH <-> NADP(+) + dTDP-6-deoxy-beta-L-mannose  (intracellular)
   Genes: FSU_2491 or FSU_2869 or FSU_3250

2. dTDP-4-dehydro-6-deoxy-D-glucose 3,5-epimerase (MNXR20325_i), EC 5.1.3.13
   dTDP-4-dehydro-6-deoxy-L-mannose(2-) <-> dTDP-4-dehydro-6-deoxy-alpha-D-glucose  (intracellular)
   Genes: FSU_1218

3. dTDPglucose 4,6-hydro-lyase (MNXR5009_i), EC 4.2.1.46
   H2O + dTDP-4-dehydro-6-deoxy-alpha-D-glucose <-> dTDP-alpha-D-glucose  (intracellular)
   Genes: FSU_1219 or FSU_2801

4. dTTP:alpha-D-glucose-1-phosphate thymidylyltransferase (MNXR31449_i), EC 2.7.7.24, 2.7.7.33
   H(+) + diphosphate(3-) + dTDP-alpha-D-glucose <-> H(+) + dTTP(3-) + alpha-D-glucose 1-phosphate(2-)  (intracellular)
   Genes: FSU_0453 or FSU_1220

Genes: FSU_2491, FSU_2869, FSU_3250, FSU_1218, FSU_1219, FSU_2801, FSU_0453, FSU_1220